AGORA2 Clostridioides difficile M68: Zeatin biosynthesis
Organism: Clostridioides difficile M68
3 reactions and 4 genes.

- ATP + Dimethylallyl diphosphate + proton ⇌ Isopentenyladenosine-5-triphosphate + Diphosphate in the cytosol. 2-Isopentenyl-diphosphate:ATP delta2-isopentenyltransferase, encoded by WP_043897394.1 or CDM68_RS07280.
- O-Acetyl-L-serine + trans-Zeatin ⇌ Acetate + proton + Lupinate in the cytosol. O-Acetyl-L-serine acetate-lyase (adding N6-substituted adenine), encoded by WP_003429421.1 or WP_003428627.1.
- ADP + Dimethylallyl diphosphate + proton ⇌ Isopnetenyladenosine-5-diphosphate + Diphosphate in the cytosol. 2-Isopentenyl-diphosphate:ADP delta2-isopentenyltransferase, encoded by WP_043897394.1 or CDM68_RS07280.

Genes: WP_043897394.1, CDM68_RS07280, WP_003429421.1, WP_003428627.1